# Biosynthesis of secondary metabolites - Peptostreptococcus anaerobius
KEGG pathway panb01110
Organism: Peptostreptococcus anaerobius (Prokaryotes > Bacteria > Clostridia > Peptostreptococcus)
Projected from a reference pathway through KEGG orthologs, so not all of it need apply to this organism.
Only part of this genome's gene assignments is listed here.
Class: Pathway map

Cysteine biosynthesis, serine => cysteine (module M00021, complete in this genome):
1) L-Serine <=> O-Acetyl-L-serine. L-Serine + Acetyl-CoA <=> O-Acetyl-L-serine + CoA (R00586, EC 2.3.1.30). Catalysed by serine O-acetyltransferase: cysE (M1L67_00980).
2) O-Acetyl-L-serine + Hydrogen sulfide <=> L-Cysteine. O-Acetyl-L-serine + Hydrogen sulfide <=> L-Cysteine + Acetate (R00897, EC 2.5.1.47). Catalysed by cysteine synthase: cysK (M1L67_00985).

Siroheme biosynthesis, glutamyl-tRNA => siroheme (module M00846, partly present):
1) L-Glutamyl-tRNA(Glu) <=> (S)-4-Amino-5-oxopentanoate. Reaction R04109.
2) (S)-4-Amino-5-oxopentanoate <=> 5-Aminolevulinate. Reaction R02272.
3) 5-Aminolevulinate <=> Porphobilinogen. 2 5-Aminolevulinate <=> Porphobilinogen + 2 H2O (R00036, EC 4.2.1.24). Catalysed by porphobilinogen synthase: hemB (M1L67_03385).
4) Porphobilinogen <=> Hydroxymethylbilane. 4 Porphobilinogen + H2O <=> Hydroxymethylbilane + 4 Ammonia (R00084, EC 2.5.1.61). Catalysed by hydroxymethylbilane synthase: hemC (M1L67_08225).
5) Hydroxymethylbilane <=> Uroporphyrinogen III. Hydroxymethylbilane <=> Uroporphyrinogen III + H2O (R03165, EC 4.2.1.75). Catalysed by uroporphyrinogen III methyltransferase / synthase: cobA (M1L67_08220).
6) Uroporphyrinogen III <=> Precorrin 2. 2 S-Adenosyl-L-methionine + Uroporphyrinogen III <=> 2 S-Adenosyl-L-homocysteine + Precorrin 2 (R03194, EC 2.1.1.107). Catalysed by uroporphyrinogen III methyltransferase / synthase: cobA.
7) Precorrin 2 <=> Sirohydrochlorin. Reaction R03947.
8) Sirohydrochlorin <=> Siroheme. Reaction R02864.

Further reactions:
L-Glutamate <=> L-Glutamyl-tRNA(Glu). tRNA(Glu) + L-Glutamate + ATP <=> L-Glutamyl-tRNA(Glu) + Diphosphate + AMP (R05578, EC 6.1.1.17). Catalysed by glutamyl-tRNA synthetase: gltX (M1L67_04095).
2,5-Diamino-6-(5-phospho-D-ribosylamino)pyrimidin-4(3H)-one <=> 5-Amino-6-(5'-phosphoribosylamino)uracil. 2,5-Diamino-6-(5-phospho-D-ribosylamino)pyrimidin-4(3H)-one + H2O <=> 5-Amino-6-(5'-phosphoribosylamino)uracil + Ammonia (R03459, EC 3.5.4.26). Catalysed by diaminohydroxyphosphoribosylaminopyrimidine deaminase / 5-amino-6-(5-phosphoribosylamino)uracil reductase: ribD (M1L67_07910).
5-Amino-6-(5'-phosphoribosylamino)uracil <=> 5-Amino-6-(5'-phospho-D-ribitylamino)uracil. 5-Amino-6-(5'-phospho-D-ribitylamino)uracil + NADP+ <=> 5-Amino-6-(5'-phosphoribosylamino)uracil + NADPH + H+ (R03458, EC 1.1.1.193). Catalysed by diaminohydroxyphosphoribosylaminopyrimidine deaminase / 5-amino-6-(5-phosphoribosylamino)uracil reductase: ribD.
5-Amino-6-(1-D-ribitylamino)uracil + L-3,4-Dihydroxybutan-2-one 4-phosphate <=> 6,7-Dimethyl-8-(D-ribityl)lumazine. 5-Amino-6-(1-D-ribitylamino)uracil + L-3,4-Dihydroxybutan-2-one 4-phosphate <=> 6,7-Dimethyl-8-(D-ribityl)lumazine + 2 H2O + Orthophosphate (R04457, EC 2.5.1.78). Catalysed by 6,7-dimethyl-8-ribityllumazine synthase: ribE (M1L67_07895).
4-(Cytidine 5'-diphospho)-2-C-methyl-D-erythritol <=> 2-Phospho-4-(cytidine 5'-diphospho)-2-C-methyl-D-erythritol. 4-(Cytidine 5'-diphospho)-2-C-methyl-D-erythritol + ATP <=> 2-Phospho-4-(cytidine 5'-diphospho)-2-C-methyl-D-erythritol + ADP (R05634, EC 2.7.1.148). Catalysed by 4-diphosphocytidyl-2-C-methyl-D-erythritol kinase: ispE (M1L67_09065).
2-C-Methyl-D-erythritol 2,4-cyclodiphosphate <=> 1-Hydroxy-2-methyl-2-butenyl 4-diphosphate. 2-C-Methyl-D-erythritol 2,4-cyclodiphosphate + 2 Reduced ferredoxin <=> 1-Hydroxy-2-methyl-2-butenyl 4-diphosphate + H2O + 2 Oxidized ferredoxin (R08689, EC 1.17.7.1). Catalysed by (E)-4-hydroxy-3-methylbut-2-enyl-diphosphate synthase: ispG (M1L67_04180).
2-C-Methyl-D-erythritol 2,4-cyclodiphosphate <=> 1-Hydroxy-2-methyl-2-butenyl 4-diphosphate. 1-Hydroxy-2-methyl-2-butenyl 4-diphosphate + H2O + Oxidized flavodoxin <=> 2-C-Methyl-D-erythritol 2,4-cyclodiphosphate + Reduced flavodoxin (R10859, EC 1.17.7.3). Catalysed by (E)-4-hydroxy-3-methylbut-2-enyl-diphosphate synthase: ispG.
(2S,4S)-4-Hydroxy-2,3,4,5-tetrahydrodipicolinate <=> 2,3,4,5-Tetrahydrodipicolinate. 2,3,4,5-Tetrahydrodipicolinate + NAD+ + H2O <=> (2S,4S)-4-Hydroxy-2,3,4,5-tetrahydrodipicolinate + NADH + H+ (R04198, EC 1.17.1.8). Catalysed by 4-hydroxy-tetrahydrodipicolinate reductase: dapB (M1L67_08885).
(2S,4S)-4-Hydroxy-2,3,4,5-tetrahydrodipicolinate <=> 2,3,4,5-Tetrahydrodipicolinate. 2,3,4,5-Tetrahydrodipicolinate + NADP+ + H2O <=> (2S,4S)-4-Hydroxy-2,3,4,5-tetrahydrodipicolinate + NADPH + H+ (R04199, EC 1.17.1.8). Catalysed by 4-hydroxy-tetrahydrodipicolinate reductase: dapB.
meso-2,6-Diaminoheptanedioate <=> L-Lysine. meso-2,6-Diaminoheptanedioate <=> L-Lysine + CO2 (R00451, EC 4.1.1.20). Catalysed by diaminopimelate decarboxylase: lysA (M1L67_09495).
Phosphoenolpyruvate + D-Erythrose 4-phosphate <=> 2-Dehydro-3-deoxy-D-arabino-heptonate 7-phosphate. Phosphoenolpyruvate + D-Erythrose 4-phosphate + H2O <=> 2-Dehydro-3-deoxy-D-arabino-heptonate 7-phosphate + Orthophosphate (R01826, EC 2.5.1.54). Catalysed by 3-deoxy-7-phosphoheptulonate synthase: aroF (M1L67_09135).
2-Dehydro-3-deoxy-D-arabino-heptonate 7-phosphate <=> 3-Dehydroquinate. 2-Dehydro-3-deoxy-D-arabino-heptonate 7-phosphate <=> 3-Dehydroquinate + Orthophosphate (R03083, EC 4.2.3.4). Catalysed by 3-dehydroquinate synthase: aroB (M1L67_00920).
5-O-(1-Carboxyvinyl)-3-phosphoshikimate <=> Chorismate. 5-O-(1-Carboxyvinyl)-3-phosphoshikimate <=> Chorismate + Orthophosphate (R01714, EC 4.2.3.5). Catalysed by chorismate synthase: aroC (M1L67_00930).
L-Glutamine <=> Carbamoyl phosphate. 2 ATP + L-Glutamine + HCO3- + H2O <=> 2 ADP + Orthophosphate + L-Glutamate + Carbamoyl phosphate (R00575, EC 6.3.5.5). Catalysed by carbamoyl-phosphate synthase large subunit: carB (M1L67_00970); carbamoyl-phosphate synthase small subunit: carA (M1L67_00965).
3-Methyl-2-oxobutanoic acid <=> 2-Dehydropantoate. 5,10-Methylenetetrahydrofolate + 3-Methyl-2-oxobutanoic acid + H2O <=> Tetrahydrofolate + 2-Dehydropantoate (R01226, EC 2.1.2.11). Catalysed by 3-methyl-2-oxobutanoate hydroxymethyltransferase: panB (M1L67_08785).
(R)-Pantoate + beta-Alanine <=> Pantothenate. ATP + (R)-Pantoate + beta-Alanine <=> AMP + Diphosphate + Pantothenate (R02473, EC 6.3.2.1). Catalysed by pantoate--beta-alanine ligase: panC (M1L67_08780).
L-Homoserine <=> O-Phospho-L-homoserine. ATP + L-Homoserine <=> ADP + O-Phospho-L-homoserine (R01771, EC 2.7.1.39). Catalysed by homoserine kinase: thrB (M1L67_08805).
O-Phospho-L-homoserine <=> L-Threonine. O-Phospho-L-homoserine + H2O <=> L-Threonine + Orthophosphate (R01466, EC 4.2.3.1). Catalysed by threonine synthase: thrC (M1L67_08800).
Acetyl-CoA <=> Malonyl-CoA. ATP + Acetyl-CoA + HCO3- <=> ADP + Orthophosphate + Malonyl-CoA (R00742, EC 6.4.1.2). Catalysed by acetyl-CoA carboxylase, biotin carboxylase subunit: accC (M1L67_08510); acetyl-CoA carboxylase carboxyl transferase subunit beta: accD (M1L67_08505).
Acetaldehyde <=> Acetate. Acetaldehyde + NAD+ + H2O <=> Acetate + NADH + H+ (R00710, EC 1.2.1.3). Catalysed by aldehyde dehydrogenase (NAD+): M1L67_06895.
Pyruvate <=> Phosphoenolpyruvate. ATP + Pyruvate <=> ADP + Phosphoenolpyruvate (R00200, EC 2.7.1.40). Catalysed by pyruvate kinase: pyk (M1L67_07595).
Pyruvate <=> Acetyl-CoA. 2 Reduced ferredoxin + Acetyl-CoA + CO2 + 2 H+ <=> 2 Oxidized ferredoxin + Pyruvate + CoA (R01196, EC 1.2.7.1). Catalysed by pyruvate-ferredoxin/flavodoxin oxidoreductase: nifJ (M1L67_05425).
Dimethylallyl diphosphate <=> tRNA containing 6-isopentenyladenosine. Dimethylallyl diphosphate + tRNA adenine <=> Diphosphate + tRNA containing 6-isopentenyladenosine (R01122, EC 2.5.1.75). Catalysed by tRNA dimethylallyltransferase: miaA (M1L67_04565).
L-Glutamate <=> 2-Oxoglutarate. 2 L-Glutamate + NADP+ <=> L-Glutamine + 2-Oxoglutarate + NADPH + H+ (R00114, EC 1.4.1.13). Catalysed by glutamate synthase (NADPH) small chain: gltA (M1L67_04285).
L-Serine <=> Pyruvate. L-Serine <=> Pyruvate + Ammonia (R00220, EC 4.3.1.19). Catalysed by threonine dehydratase: ilvA (M1L67_02840).
2-Phospho-D-glycerate <=> Phosphoenolpyruvate. 2-Phospho-D-glycerate <=> Phosphoenolpyruvate + H2O (R00658, EC 4.2.1.11). Catalysed by enolase 1/2/3: eno (M1L67_06395).
2-Phospho-D-glycerate <=> 3-Phospho-D-glycerate (R01518, EC 5.4.2.12). Catalysed by 2,3-bisphosphoglycerate-independent phosphoglycerate mutase: gpmI (M1L67_06400).
Ammonia <=> L-Glutamine. L-Glutamine + H2O <=> L-Glutamate + Ammonia (R00256, EC 6.3.5.5). Catalysed by carbamoyl-phosphate synthase large subunit: carB; carbamoyl-phosphate synthase small subunit: carA.
L-Proline <=> (S)-1-Pyrroline-5-carboxylate. L-Proline + NAD+ <=> (S)-1-Pyrroline-5-carboxylate + NADH + H+ (R01248, EC 1.5.1.2). Catalysed by pyrroline-5-carboxylate reductase: proC (M1L67_01120).
L-Proline <=> (S)-1-Pyrroline-5-carboxylate. L-Proline + NADP+ <=> (S)-1-Pyrroline-5-carboxylate + NADPH + H+ (R01251, EC 1.5.1.2). Catalysed by pyrroline-5-carboxylate reductase: proC.
ATP + Glycerol <=> ADP + sn-Glycerol 3-phosphate (R00847, EC 2.7.1.30). Catalysed by glycerol kinase: glpK (M1L67_02535).
Links D-Glyceraldehyde and D-Glycerate. D-Glyceraldehyde + NAD+ + H2O <=> D-Glycerate + NADH + H+ (R01752, EC 1.2.1.3). Catalysed by aldehyde dehydrogenase (NAD+): M1L67_06895.
D-Fructose 6-phosphate <=> D-Fructose 1,6-bisphosphate. ATP + D-Fructose 6-phosphate <=> ADP + D-Fructose 1,6-bisphosphate (R00756, EC 2.7.1.11). Catalysed by 6-phosphofructokinase 1: pfkA (M1L67_07600).
D-Fructose 1,6-bisphosphate <=> Glycerone phosphate + D-Glyceraldehyde 3-phosphate (R01068, EC 4.1.2.13). Catalysed by fructose-bisphosphate aldolase, class II: fba (M1L67_06585).
D-Glyceraldehyde 3-phosphate <=> Glycerone phosphate (R01015, EC 5.3.1.1). Catalysed by triosephosphate isomerase (TIM): tpiA (M1L67_06405).
D-Glyceraldehyde 3-phosphate <=> 3-Phospho-D-glyceroyl phosphate. D-Glyceraldehyde 3-phosphate + Orthophosphate + NAD+ <=> 3-Phospho-D-glyceroyl phosphate + NADH + H+ (R01061, EC 1.2.1.12). Catalysed by glyceraldehyde 3-phosphate dehydrogenase (phosphorylating): gap (M1L67_06415).
D-Ribose 5-phosphate <=> D-Ribulose 5-phosphate (R01056, EC 5.3.1.6). Catalysed by ribose 5-phosphate isomerase B: rpiB (M1L67_01515).
D-Glyceraldehyde 3-phosphate + Sedoheptulose 7-phosphate <=> D-Erythrose 4-phosphate + D-Fructose 6-phosphate. Sedoheptulose 7-phosphate + D-Glyceraldehyde 3-phosphate <=> D-Erythrose 4-phosphate + D-Fructose 6-phosphate (R08575, EC 2.2.1.2). Catalysed by transaldolase: fsa (M1L67_04025).
D-Fructose 6-phosphate <=> D-Fructose 1,6-bisphosphate. D-Fructose 1,6-bisphosphate + H2O <=> D-Fructose 6-phosphate + Orthophosphate (R00762, EC 3.1.3.11). Catalysed by fructose-1,6-bisphosphatase III: M1L67_03110.
2,3,4,5-Tetrahydrodipicolinate <=> N-Acetyl-L-2-amino-6-oxopimelate. 2,3,4,5-Tetrahydrodipicolinate + Acetyl-CoA + H2O <=> N-Acetyl-L-2-amino-6-oxopimelate + CoA (R04364, EC 2.3.1.89). Catalysed by tetrahydrodipicolinate N-acetyltransferase: dapD (M1L67_09480).
alpha-D-Glucose 6-phosphate <=> beta-D-Glucose 6-phosphate (R02739, EC 5.3.1.9). Catalysed by glucose-6-phosphate isomerase: M1L67_01140.
beta-D-Glucose 6-phosphate <=> D-Glucono-1,5-lactone 6-phosphate. beta-D-Glucose 6-phosphate + NADP+ <=> D-Glucono-1,5-lactone 6-phosphate + NADPH + H+ (R02736, EC 1.1.1.363, 1.1.1.49). Catalysed by glucose-6-phosphate 1-dehydrogenase: zwf (M1L67_00480).
6-Phospho-D-gluconate <=> D-Ribulose 5-phosphate. 6-Phospho-D-gluconate + NADP+ <=> D-Ribulose 5-phosphate + CO2 + NADPH + H+ (R01528, EC 1.1.1.44). Catalysed by 6-phosphogluconate dehydrogenase: gnd (M1L67_00475).
6-Phospho-D-gluconate <=> D-Ribulose 5-phosphate. 6-Phospho-D-gluconate + NAD+ <=> D-Ribulose 5-phosphate + CO2 + NADH + H+ (R10221, EC 1.1.1.343). Catalysed by 6-phosphogluconate dehydrogenase: gnd.
beta-D-Glucose 6-phosphate <=> D-Glucono-1,5-lactone 6-phosphate. beta-D-Glucose 6-phosphate + NAD+ <=> D-Glucono-1,5-lactone 6-phosphate + NADH + H+ (R10907, EC 1.1.1.363). Catalysed by glucose-6-phosphate 1-dehydrogenase: zwf.
alpha-D-Glucose 6-phosphate <=> beta-D-Fructose 6-phosphate (R02740, EC 5.3.1.9). Catalysed by glucose-6-phosphate isomerase: M1L67_01140.
alpha-D-Glucose 6-phosphate <=> D-Fructose 6-phosphate (R13199, EC 5.3.1.9). Catalysed by glucose-6-phosphate isomerase: M1L67_01140.
D-Glucose 6-phosphate <=> D-Fructose 6-phosphate (R00771, EC 5.3.1.9). Catalysed by glucose-6-phosphate isomerase: M1L67_01140.
L-Threonine <=> 2-Oxobutanoate. L-Threonine <=> 2-Oxobutanoate + Ammonia (R00996, EC 4.3.1.19). Catalysed by threonine dehydratase: ilvA.
IMP <=> 1-(5'-Phosphoribosyl)-5-formamido-4-imidazolecarboxamide. IMP + H2O <=> 1-(5'-Phosphoribosyl)-5-formamido-4-imidazolecarboxamide (R01127, EC 3.5.4.10). Catalysed by phosphoribosylaminoimidazolecarboxamide formyltransferase / IMP cyclohydrolase: purH (M1L67_06810).
Xanthosine 5'-phosphate <=> Xanthine. Xanthosine 5'-phosphate + Diphosphate <=> Xanthine + 5-Phospho-alpha-D-ribose 1-diphosphate (R02142, EC 2.4.2.8). Catalysed by hypoxanthine phosphoribosyltransferase: hpt (M1L67_02390), hpt (M1L67_05450).
L-Asparagine <=> L-Aspartate. ATP + L-Aspartate + Ammonia <=> AMP + Diphosphate + L-Asparagine (R00483, EC 6.3.1.1). Catalysed by aspartate--ammonia ligase: asnA (M1L67_05455).
L-Asparagine <=> L-Aspartate. L-Asparagine + H2O <=> L-Aspartate + Ammonia (R00485, EC 3.5.1.1). Catalysed by L-asparaginase: M1L67_07850.
L-Asparagine <=> L-Aspartate. ATP + L-Aspartate + L-Glutamine + H2O <=> AMP + Diphosphate + L-Asparagine + L-Glutamate (R00578, EC 6.3.5.4). Catalysed by asparagine synthase (glutamine-hydrolysing): asnB (M1L67_04900).
Ethanol <=> Acetaldehyde. Ethanol + NAD+ <=> Acetaldehyde + NADH + H+ (R00754, EC 1.1.1.1). Catalysed by acetaldehyde dehydrogenase / alcohol dehydrogenase: adhE (M1L67_09555).
5-Phosphoribosylamine <=> 5-Phospho-alpha-D-ribose 1-diphosphate. 5-Phosphoribosylamine + Diphosphate + L-Glutamate <=> L-Glutamine + 5-Phospho-alpha-D-ribose 1-diphosphate + H2O (R01072, EC 2.4.2.14). Catalysed by amidophosphoribosyltransferase: purF (M1L67_04105).
Apo-[acyl-carrier protein] <=> Acyl-carrier protein. CoA + Apo-[acyl-carrier protein] <=> Adenosine 3',5'-bisphosphate + Acyl-carrier protein (R01625, EC 2.7.8.7). Catalysed by holo-[acyl-carrier protein] synthase: acpS (M1L67_08385).
5'-Phosphoribosylglycinamide <=> 5'-Phosphoribosyl-N-formylglycinamide. 10-Formyltetrahydrofolate + 5'-Phosphoribosylglycinamide <=> Tetrahydrofolate + 5'-Phosphoribosyl-N-formylglycinamide (R04325, EC 2.1.2.2). Catalysed by phosphoribosylglycinamide formyltransferase 1: purN (M1L67_06815).
2-(Formamido)-N1-(5'-phosphoribosyl)acetamidine <=> Aminoimidazole ribotide. ATP + 2-(Formamido)-N1-(5'-phosphoribosyl)acetamidine <=> ADP + Orthophosphate + Aminoimidazole ribotide (R04208, EC 6.3.3.1). Catalysed by phosphoribosylformylglycinamidine cyclo-ligase: purM (M1L67_06820).
1-(5'-Phosphoribosyl)-5-amino-4-(N-succinocarboxamide)-imidazole <=> 1-(5'-Phosphoribosyl)-5-amino-4-imidazolecarboxamide. 1-(5'-Phosphoribosyl)-5-amino-4-(N-succinocarboxamide)-imidazole <=> Fumarate + 1-(5'-Phosphoribosyl)-5-amino-4-imidazolecarboxamide (R04559, EC 4.3.2.2). Catalysed by adenylosuccinate lyase: purB (M1L67_01665).
1-(5'-Phosphoribosyl)-5-amino-4-imidazolecarboxamide <=> 1-(5'-Phosphoribosyl)-5-formamido-4-imidazolecarboxamide. 10-Formyltetrahydrofolate + 1-(5'-Phosphoribosyl)-5-amino-4-imidazolecarboxamide <=> Tetrahydrofolate + 1-(5'-Phosphoribosyl)-5-formamido-4-imidazolecarboxamide (R04560, EC 2.1.2.3). Catalysed by phosphoribosylaminoimidazolecarboxamide formyltransferase / IMP cyclohydrolase: purH.

Other genes on the map:
ppdK (M1L67_03690): pyruvate, orthophosphate dikinase [K01006; EC 2.7.9.1]
plsX (M1L67_03105): phosphate acyltransferase [K03621; EC 2.3.1.274]

Modules complete in this genome:
Cysteine biosynthesis, serine => cysteine (M00021)
